BL (cumbof/muODE): pyruvate fermentation to (S)-acetoin
Organism: an organism or community that the file does not name
8 reactions and 2 genes.

- NAD + ACTN <=> H+ + NADH + DTYL in the cytosol. Acetoin:NAD+ oxidoreductase (EC 1.1.1.303), encoded by CP001095_1_1070.
- H+ + 2 Pyruvate => CO2 + ALCTT in the cytosol. pyruvate:pyruvate acetaldehydetransferase (decarboxylating) (EC 2.2.1.6), encoded by CP001095_1_397.
- ALCTT + TPP <=> Pyruvate + 2-Hydroxyethyl-ThPP in the cytosol. 2-Acetolactate pyruvate-lyase (carboxylating) (EC 2.2.1.6), encoded by CP001095_1_397.
- H+ + Pyruvate + TPP => CO2 + 2-Hydroxyethyl-ThPP in the cytosol. pyruvate:thiamin diphosphate acetaldehydetransferase (decarboxylating) (EC 2.2.1.6), encoded by CP001095_1_397.
- 2-Hydroxyethyl-ThPP + 2-Oxobutyrate <=> TPP + 2-Aceto-2-hydroxybutanoate in the cytosol. (S)-2-Aceto-2-hydroxybutanoate pyruvate-lyase (carboxylating) (EC 2.2.1.6), encoded by CP001095_1_397.
- TPP + (2S)-2-hydroxy-2-methyl-3-oxobutanoate <=> Pyruvate + 2-Hydroxyethyl-ThPP in the cytosol. (S)-2-Acetolactate pyruvate-lyase (carboxylating) (EC 2.2.1.6), encoded by CP001095_1_397.
- H+ + Pyruvate + 2-Oxobutyrate => CO2 + 2-Aceto-2-hydroxybutanoate in the cytosol. pyruvate:2-oxobutanoate acetaldehydetransferase (decarboxylating) (EC 2.2.1.6), encoded by CP001095_1_397.
- H+ + 2 Pyruvate => CO2 + (2S)-2-hydroxy-2-methyl-3-oxobutanoate in the cytosol. pyruvate:pyruvate acetaldehydetransferase (decarboxylating) (EC 2.2.1.6), encoded by CP001095_1_397.